Transport in Yarrowia lipolytica (part 1 of 3)
Subsystem of iNL895 (YeastsModels), a genome-scale metabolic model of Yarrowia lipolytica. It holds 520 reactions and 286 genes.
The model file names no subsystems; reactions are grouped by the subsystem or pathway that their identifiers have in BiGG, VMH, KEGG or MetaCyc, so a group may be only a fragment of its pathway.

1. 1,3-beta-glucan synthase (r_0005)
   UDP-D-glucose [cytoplasm] -> (1->3)-beta-D-glucan [cell envelope] + H+ [cytoplasm] + UDP [cytoplasm]
   Genes: YALI0E21021g

2. (1->3)-beta-D-glucan transport (r_1084)
   (1->3)-beta-D-glucan [cell envelope] <-> (1->3)-beta-D-glucan [cytoplasm]

3. 1,6-beta-glucan synthase (r_0007)
   UDP-D-glucose [cytoplasm] -> (1->6)-beta-D-glucan [cell envelope] + H+ [cytoplasm] + UDP [cytoplasm]
   Genes: YALI0C14190g

4. (1->6)-beta-D-glucan transport (r_022_xxx)
   (1->6)-beta-D-glucan [cell envelope] <-> (1->6)-beta-D-glucan [cytoplasm]

5. ATP synthase (r_0246)
   ADP [mitochondrion] + 3 H+ [cytoplasm] + phosphate [mitochondrion] -> ATP [mitochondrion] + 2 H+ [mitochondrion] + H2O [mitochondrion]
   Genes: NP_075432 and NP_075433 and NP_075437 and YALI0F03179g and YALI0F02893g and YALI0D22022g and YALI0D12584g and YALI0D11814g and YALI0B06831g and YALI0F04774g and YALI0B03982g and YALI0D17490g and YALI0F20306g and (YALI0E32164g or YALI0B21527g)

6. ATPase, cytosolic (r_0249)
   ATP [cytoplasm] + H2O [cytoplasm] -> ADP [cytoplasm] + H+ [extracellular] + phosphate [cytoplasm]
   Genes: YALI0B22066g

7. chitin deacetylase (r_0296)
   chitin [cytoplasm] + H2O [cytoplasm] -> acetate [cytoplasm] + chitosan [cell envelope] + H+ [cytoplasm]
   Genes: YALI0F30833g

8. acetate transport (r_1136)
   acetate [cytoplasm] <-> acetate [nucleus]

9. acetate transport (r_1137)
   acetate [extracellular] + H+ [extracellular] <-> acetate [cytoplasm] + H+ [cytoplasm]
   Genes: YALI0E04312g

10. acetate transport (r_1138)
   acetate [cytoplasm] <-> acetate [mitochondrion]
   Evidence: PMID 18846089

11. acetate transport (r_1139)
   acetate [extracellular] <-> acetate [cytoplasm]
   Genes: YALI0C23617g

12. dihydoorotic acid (ubiquinone-6) (r_0373)
   (S)-dihydroorotate [cytoplasm] + ubiquinone-6 [mitochondrion] -> orotate [cytoplasm] + ubiquinol-6 [mitochondrion]
   Genes: YALI0D18920g

13. dolichyl-phosphate D-mannosyltransferase (r_0393)
   dolichyl phosphate [cytoplasm] + GDP-alpha-D-mannose [cytoplasm] -> dolichyl D-mannosyl phosphate [endoplasmic reticulum] + GDP [cytoplasm]
   Genes: YALI0D06281g

14. GPI-anchor assembly, step 10, GPI-modification of newly synthesised protein (r_0553)
   6-[6-(2-aminoethylphosphoryl)-alpha-mannosyl-(1->6)-2-(2-aminoethylphosphoryl)-alpha-mannosyl-(1->6)-alpha-2-(2-aminoethylphosphoryl)mannosyl-(1->4)-alpha-glucosaminyl]-O-acyl-1-phosphatidyl-1D-myo-inositol [endoplasmic reticulum] + protein with GPI signal [endoplasmic reticulum membrane] <-> glycan G13045 [endoplasmic reticulum]
   Genes: YALI0F07733g and YALI0D12749g and YALI0B20746g and YALI0A08536g and YALI0E17017g

15. lipid phosphate phosphatase (r_0684)
   1,2-diacylglycerol 3-diphosphate [cell envelope] + H2O [cytoplasm] -> 2 H+ [cell envelope] + phosphate [cytoplasm] + phosphatidate [cell envelope]
   Genes: YALI0B14531g

16. phosphatidate transport (r_1466)
   phosphatidate [cell envelope] <-> phosphatidate [cytoplasm]

17. phosphatidate transport (r_1464)
   phosphatidate [cytoplasm] <-> phosphatidate [mitochondrion]
   Evidence: PMID 19321003

18. phosphatidate transport (r_1465)
   phosphatidate [endoplasmic reticulum] <-> phosphatidate [cytoplasm]

19. NADH dehydrogenase, cytosolic/mitochondrial (r_0742)
   H+ [cytoplasm] + NADH [cytoplasm] + ubiquinone-6 [mitochondrion] -> NAD [cytoplasm] + ubiquinol-6 [mitochondrion]
   Genes: YALI0F25135g

20. NADH:ubiquinone oxidoreductase (r_0745)
   2.5 H+ [mitochondrion] + NADH [mitochondrion] + ubiquinone-6 [mitochondrion] -> 1.5 H+ [cytoplasm] + NAD [mitochondrion] + ubiquinol-6 [mitochondrion]
   Genes: YALI0F25135g

21. OSH5 endoplasmic reticulum to cytoplasm (r_0803)
   oxysterol [endoplasmic reticulum] + HES1 [cytoplasm] <-> HES1:oxysterol [cytoplasm]
   Genes: YALI0C11693g
   Evidence: PMID 17434796

22. palmitoylation of Ras(CaaX) proteins (r_0812)
   palmitoyl-CoA [cytoplasm] + Ras protein with CaaX motif at C terminal, a=aliphatic residue, X=any residue [endoplasmic reticulum] <-> CoA [endoplasmic reticulum] + palmitoylated Ras protein [endoplasmic reticulum]
   Genes: YALI0E02827g and YALI0D21670g

23. palmitoylation of YEL013W (r_0813)
   palmitoyl-CoA [vacuole] + VAC8 [vacuolar membrane] <-> palmitoylated YEL013W [vacuolar membrane]
   Genes: YALI0E23177g and YALI0E13992g

24. phosphatidylinositol synthase (r_0848)
   CDP-diacylglycerol [cell envelope] + myo-inositol [cell envelope] <-> 1-phosphatidyl-1D-myo-inositol [cell envelope] + CMP [cytoplasm] + 2 H+ [cell envelope]
   Genes: YALI0F20328g

25. polyphosphatidylinositol phosphatase (r_0903)
   1-phosphatidyl-1D-myo-inositol 3-phosphate [cell envelope] + H2O [cytoplasm] <-> 1-phosphatidyl-1D-myo-inositol [cell envelope] + 2 H+ [cell envelope] + phosphate [cytoplasm]
   Genes: YALI0D06413g

26. polyphosphatidylinositol phosphatase (r_0905)
   1-phosphatidyl-1D-myo-inositol 4-phosphate [cell envelope] + H2O [cytoplasm] <-> 1-phosphatidyl-1D-myo-inositol [cell envelope] + 2 H+ [cell envelope] + phosphate [cytoplasm]
   Genes: YALI0D06413g

27. phosphatidylinositol 4-kinase (r_1473)
   1-phosphatidyl-1D-myo-inositol [cell envelope] + ATP [cytoplasm] -> 1-phosphatidyl-1D-myo-inositol 4-phosphate [cell envelope] + ADP [cytoplasm]
   Genes: YALI0A02453g or YALI0E28153g

28. phosphatidylinositol 4,5-bisphosphate 5-phosphatase (r_0836)
   1-phosphatidyl-1D-myo-inositol 4,5-bisphosphate [cell envelope] + H2O [cytoplasm] <-> 1-phosphatidyl-1D-myo-inositol 4-phosphate [cell envelope] + 2 H+ [cell envelope] + phosphate [cytoplasm]
   Genes: YALI0D06413g

29. type II phosphatidylinositol 4-kinase (r_1049)
   ATP [cytoplasm] + phosphatidylinositol [cell envelope] <-> 1-phosphatidyl-1D-myo-inositol 4-phosphate [cell envelope] + ADP [cytoplasm]
   Genes: YALI0A02453g

30. phosphatidylinositol-4-phosphate 5-kinase (r_1474)
   1-phosphatidyl-1D-myo-inositol 4-phosphate [cell envelope] + ATP [cytoplasm] -> 1-phosphatidyl-1D-myo-inositol 4,5-bisphosphate [cell envelope] + ADP [cytoplasm]
   Genes: YALI0F23573g

31. PI4,5P2:YIL105C binding to TORC2 at plasma membrane (r_0899)
   1D-myo-inositol 4,5-bisphosphate:SLM1 [cytoplasm] + AVO1:AVO2:BIT61:LST8:TOR2:TSC11 [cell envelope] <-> 1D-myo-inositol 4,5-bisphosphate:AVO1:AVO2:BIT61:LST8:SLM1:TOR2:TSC11 [cell envelope]
   Evidence: PMID 15689497

32. PI4,5P2:YNL047C binding to TORC2 at plasma membrane (r_0900)
   1D-myo-inositol 4,5-bisphosphate:SLM2 [cytoplasm] + AVO1:AVO2:BIT61:LST8:TOR2:TSC11 [cell envelope] <-> 1D-myo-inositol 4,5-bisphosphate:AVO1:AVO2:BIT61:LST8:SLM2:TOR2:TSC11 [cell envelope]
   Evidence: PMID 15689497

33. Pib1-Ptdins(3)P binding (r_0901)
   1-phosphatidyl-1D-myo-inositol 3-phosphate [vacuole] + PIB1 [vacuolar membrane] <-> PIB1:phosphatidylinositol 3-phosphate [vacuole]
   Genes: YALI0D15510g
   Evidence: PMID 11526110

34. taurcholate via ABC system (r_1009)
   ATP [vacuole] + taurocholic acid [cytoplasm] + H2O [vacuole] -> ADP [vacuole] + H+ [vacuole] + phosphate [vacuole] + taurocholic acid [vacuole]
   Genes: YALI0E14234g

35. (R,R)-butanediol transport (r_1085)
   (R,R)-2,3-butanediol [cytoplasm] <-> (R,R)-2,3-butanediol [extracellular]
   Evidence: PMID 10938079

36. 1-phosphatidyl-1D-myo-inositol 4,5-bisphosphate transport (r_1086)
   1-phosphatidyl-1D-myo-inositol 4,5-bisphosphate [cytoplasm] <-> 1-phosphatidyl-1D-myo-inositol 4,5-bisphosphate [nucleus]

37. 1-phosphatidyl-1D-myo-inositol 4-phosphate transport (r_1087)
   1-phosphatidyl-1D-myo-inositol 4-phosphate [cytoplasm] <-> 1-phosphatidyl-1D-myo-inositol 4-phosphate [nucleus]
   Evidence: PMID 19321003

38. 1-phosphatidyl-1D-myo-inositol transport (r_1089)
   1-phosphatidyl-1D-myo-inositol [mitochondrion] <-> 1-phosphatidyl-1D-myo-inositol [cytoplasm]

39. 1-phosphatidyl-1D-myo-inositol transport (r_1088)
   1-phosphatidyl-1D-myo-inositol [cytoplasm] <-> 1-phosphatidyl-1D-myo-inositol [nucleus]
   Evidence: PMID 19321003

40. 1D-myo-inositol 1,3,4,5,6-pentakisphosphate diffusion (r_1090)
   myo-inositol 1,3,4,5,6-pentakisphosphate [cytoplasm] <-> myo-inositol 1,3,4,5,6-pentakisphosphate [nucleus]

41. 1D-myo-inositol 1-phosphate transport (r_1091)
   1D-myo-inositol 1-phosphate [cytoplasm] <-> 1D-myo-inositol 1-phosphate [Golgi]

42. 2-dehydro-3-deoxy-D-arabino-heptonate7-phohsphate transport (r_1092)
   7-phospho-2-dehydro-3-deoxy-D-arabino-heptonic acid [cytoplasm] <-> 7-phospho-2-dehydro-3-deoxy-D-arabino-heptonic acid [mitochondrion]
   Evidence: PMID 18846089

43. 2-dehydropantoate transport (r_1093)
   2-dehydropantoate [cytoplasm] <-> 2-dehydropantoate [mitochondrion]
   Evidence: PMID 18846089

44. 2-hydroxybutyrate transport (r_1094)
   2-hydroxybutyric acid [extracellular] + H+ [extracellular] <-> 2-hydroxybutyric acid [cytoplasm] + H+ [cytoplasm]
   Evidence: PMID 18846089

45. 2-isopropylmalate transport (r_1095)
   2-isopropylmalate [cytoplasm] <-> 2-isopropylmalate [extracellular]
   Evidence: PMID 18846089

46. 2-isopropylmalate transport (r_1096)
   2-isopropylmalate [cytoplasm] <-> 2-isopropylmalate [mitochondrion]
   Evidence: PMID 18846089

47. 2-methyl-1-butanol transport (r_1097)
   2-methylbutanol [cytoplasm] <-> 2-methylbutanol [extracellular]
   Evidence: PMID 18846089

48. 2-methyl-1-butanol transport (r_1098)
   2-methylbutanol [cytoplasm] <-> 2-methylbutanol [mitochondrion]
   Evidence: PMID 18846089

49. 2-methylbutanal transport (r_1099)
   2-methylbutanal [cytoplasm] <-> 2-methylbutanal [extracellular]
   Evidence: PMID 18846089

50. 2-methylbutanal transport (r_1100)
   2-methylbutanal [cytoplasm] <-> 2-methylbutanal [mitochondrion]
   Evidence: PMID 18846089

51. 2-methylbutyl transport (r_1101)
   2-methylbutyl acetate [cytoplasm] -> 2-methylbutyl acetate [extracellular]
   Evidence: PMID 10653746

52. 2-methylpropanal transport (r_1102)
   isobutyraldehyde [cytoplasm] <-> isobutyraldehyde [extracellular]
   Evidence: PMID 18846089

53. 2-methylpropanal transport (r_1103)
   isobutyraldehyde [cytoplasm] <-> isobutyraldehyde [mitochondrion]
   Evidence: PMID 18846089

54. 2-oxobutanoate transporter (r_1106)
   2-oxobutanoate [cytoplasm] <-> 2-oxobutanoate [mitochondrion]
   Evidence: PMID 18846089

55. 2-phenylethanol transport (r_1109)
   2-phenylethanol [extracellular] <-> 2-phenylethanol [cytoplasm]
   Evidence: PMID 18846089

56. 2-phenylethanol transport (r_1110)
   2-phenylethanol [mitochondrion] <-> 2-phenylethanol [cytoplasm]
   Evidence: PMID 18846089

57. 3-(4-hydroxyphenyl)pyruvate transport (r_1111)
   3-(4-hydroxyphenyl)pyruvate [cytoplasm] + H+ [cytoplasm] <-> 3-(4-hydroxyphenyl)pyruvate [mitochondrion] + H+ [mitochondrion]
   Evidence: PMID 18846089

58. 3-(4-hydroxyphenyl)pyruvate transport (r_1112)
   3-(4-hydroxyphenyl)pyruvate [cytoplasm] + H+ [cytoplasm] <-> 3-(4-hydroxyphenyl)pyruvate [peroxisome] + H+ [peroxisome]
   Evidence: PMID 18846089

59. 3-carboxy-4-methyl-2-oxopentanoate transport (r_1113)
   (2S)-2-isopropyl-3-oxosuccinate(2-) [cytoplasm] <-> (2S)-2-isopropyl-3-oxosuccinate(2-) [mitochondrion]
   Evidence: PMID 18846089

60. 3-hexaprenyl-4,5-dihydroxybenzoate transport (r_1114)
   3-hexaprenyl-4,5-dihydroxybenzoic acid [cytoplasm] <-> 3-hexaprenyl-4,5-dihydroxybenzoic acid [mitochondrion]
   Evidence: PMID 11583838

61. 3-methyl-2-oxopentanoate transport (r_1115)
   3-methyl-2-oxobutanoate [cytoplasm] <-> 3-methyl-2-oxobutanoate [mitochondrion]
   Evidence: PMID 18846089

62. 3-methyl-oxopentanoate trasport (r_1117)
   (S)-3-methyl-2-oxopentanoate [extracellular] <-> (S)-3-methyl-2-oxopentanoate [cytoplasm]
   Evidence: PMID 18846089

63. 3-methyl-2-oxopentanoate transport (r_1116)
   (S)-3-methyl-2-oxopentanoate [cytoplasm] <-> (S)-3-methyl-2-oxopentanoate [mitochondrion]
   Evidence: PMID 18846089

64. 3-methylbutanal transport (r_1118)
   3-methylbutanal [cytoplasm] <-> 3-methylbutanal [extracellular]
   Evidence: PMID 18846089

65. 3-methylbutanal transport (r_1119)
   3-methylbutanal [cytoplasm] <-> 3-methylbutanal [mitochondrion]
   Evidence: PMID 18846089

66. 3-octaprenyl-4-hydroxybenzoate transport (r_1120)
   3-hexaprenyl-4-hydroxybenzoic acid [cytoplasm] <-> 3-hexaprenyl-4-hydroxybenzoic acid [mitochondrion]
   Evidence: PMID 18846089

67. 4-aminobenzoate transport (r_1121)
   4-aminobenzoate [cytoplasm] <-> 4-aminobenzoate [extracellular]
   Evidence: PMID 18846089

68. 4-aminobenzoate transport (r_1122)
   4-aminobenzoate [cytoplasm] <-> 4-aminobenzoate [mitochondrion]
   Evidence: PMID 18846089

69. 4-aminobutyrate transport (r_1125)
   gamma-aminobutyrate [extracellular] + H+ [extracellular] <-> gamma-aminobutyrate [cytoplasm] + H+ [cytoplasm]
   Genes: YALI0A07579g or YALI0E07205g or YALI0D15422g or YALI0B09537g or YALI0F01078g or YALI0D17688g or YALI0A03135g or YALI0A19558g or YALI0D00495g

70. 4-aminobutyrate transport (r_1124)
   gamma-aminobutyrate [cytoplasm] <-> gamma-aminobutyrate [mitochondrion]
   Evidence: PMID 18846089

71. 4-hydroxy-2-oxoglutarate transport (r_1126)
   4-hydroxy-2-oxoglutarate(2-) [cytoplasm] <-> 4-hydroxy-2-oxoglutarate(2-) [mitochondrion]
   Evidence: PMID 18846089

72. 4-hydroxy-2-oxoglutarate transport (r_1127)
   4-hydroxy-2-oxoglutarate(2-) [cytoplasm] <-> 4-hydroxy-2-oxoglutarate(2-) [peroxisome]
   Evidence: PMID 18846089

73. 4-hydroxybenzoate transport (r_1128)
   4-hydroxybenzoate [cytoplasm] <-> 4-hydroxybenzoate [mitochondrion]
   Evidence: PMID 18846089

74. 5-aminolevulinate transport (r_1130)
   5-aminolevulinate [extracellular] + H+ [extracellular] -> 5-aminolevulinate [cytoplasm] + H+ [cytoplasm]
   Genes: YALI0F01078g or YALI0A07579g or YALI0E07205g or YALI0D17688g or YALI0A03135g or YALI0A19558g or YALI0D00495g

75. 5-aminolevulinate transport (r_1129)
   5-aminolevulinate [cytoplasm] <-> 5-aminolevulinate [mitochondrion]
   Evidence: PMID 18846089

76. 6-phospho-D-glucono-1,5-lactone transport (r_1131)
   6-O-phosphono-D-glucono-1,5-lactone [cytoplasm] <-> 6-O-phosphono-D-glucono-1,5-lactone [endoplasmic reticulum]
   Evidence: PMID 18846089

77. 7,8-diaminononanoate transport (r_1132)
   7,8-diaminononanoate [extracellular] + H+ [extracellular] <-> 7,8-diaminononanoate [cytoplasm] + H+ [cytoplasm]
   Evidence: PMID 18846089

78. 8-Amino-7-oxononanoate transport (r_1133)
   8-amino-7-oxononanoate [extracellular] + H+ [extracellular] <-> 8-amino-7-oxononanoate [cytoplasm] + H+ [cytoplasm]
   Genes: YALI0F01078g or YALI0A19558g or YALI0E07205g or YALI0D17688g or YALI0A03135g or YALI0D00495g or YALI0E18139g or YALI0A07579g

79. acetaldehyde transport (r_1134)
   acetaldehyde [mitochondrion] <-> acetaldehyde [cytoplasm]
   Evidence: PMID 18846089

80. acetaldehyde transport (r_1135)
   acetaldehyde [extracellular] <-> acetaldehyde [cytoplasm]
   Evidence: PMID 18846089

81. acetic ester transport (r_1140)
   ethyl acetate [cytoplasm] -> ethyl acetate [extracellular]
   Evidence: PMID 10653746

82. acetyl-CoA transport (r_1141)
   acetyl-CoA [cytoplasm] <-> acetyl-CoA [nucleus]
   Evidence: PMID 18846089

83. acetylcarnitine transport (r_1142)
   O-acetylcarnitine [peroxisome] -> O-acetylcarnitine [cytoplasm]
   Evidence: PMID 18846089

84. carnithine-acetylcarnithine carrier (r_1171)
   (R)-carnitine [mitochondrion] + O-acetylcarnitine [cytoplasm] -> (R)-carnitine [cytoplasm] + O-acetylcarnitine [mitochondrion]
   Genes: YALI0C02431g

85. carnitine transport (r_1172)
   (R)-carnitine [cytoplasm] -> (R)-carnitine [peroxisome]
   Evidence: PMID 18846089

86. carnitine-acetylcarnitine carrier (r_1173)
   (R)-carnitine [cytoplasm] + O-acetylcarnitine [peroxisome] -> (R)-carnitine [peroxisome] + O-acetylcarnitine [cytoplasm]
   Evidence: PMID 18846089

87. O-acetylcarnintine transport into mitochondria (r_1432)
   O-acetylcarnitine [cytoplasm] -> O-acetylcarnitine [mitochondrion]
   Evidence: PMID 18846089

88. L-carnitine transport (r_1357)
   (R)-carnitine [extracellular] <-> (R)-carnitine [cytoplasm]
   Genes: YALI0C07678g

89. adenine transport (r_1143)
   adenine [extracellular] + H+ [extracellular] -> adenine [cytoplasm] + H+ [cytoplasm]
   Genes: YALI0D07392g or YALI0F30569g

90. adenine transport (r_1144)
   adenine [cytoplasm] <-> adenine [mitochondrion]
   Evidence: PMID 18846089

91. adenosine transport (r_1146)
   adenosine [extracellular] + H+ [extracellular] -> adenosine [cytoplasm] + H+ [cytoplasm]
   Genes: YALI0C23342g

92. ADP transport (r_1147)
   ADP [cytoplasm] <-> ADP [nucleus]

93. ADP transport (r_1148)
   ADP [cytoplasm] <-> ADP [endoplasmic reticulum]

94. ADP/ATP transporter (r_1149)
   ADP [cytoplasm] + ATP [mitochondrion] + H+ [cytoplasm] -> ADP [mitochondrion] + ATP [cytoplasm] + H+ [mitochondrion]
   Genes: YALI0D08228g or YALI0A10659g

95. ADP/ATP transporter (r_1150)
   ADP [peroxisome] + ATP [cytoplasm] + H+ [peroxisome] -> ADP [cytoplasm] + ATP [peroxisome] + H+ [cytoplasm]
   Genes: YALI0E03058g

96. ADPribose diffusion (r_1151)
   ADP-ribose [cytoplasm] <-> ADP-ribose [nucleus]

97. allantoate uniport (r_1153)
   allantoate [extracellular] -> allantoate [cytoplasm]
   Genes: YALI0C13574g or YALI0D13970g or YALI0D05819g or YALI0F16423g or YALI0C16907g

98. allantoin uniport (r_1154)
   allantoin [extracellular] -> allantoin [cytoplasm]
   Genes: YALI0D05621g

99. ammonia transport (r_1156)
   ammonium [cytoplasm] <-> ammonium [nucleus]
   Evidence: PMID 18846089

100. ammonia transport (r_1157)
   ammonium [extracellular] <-> ammonium [cytoplasm]
   Genes: YALI0E27203g or YALI0F12925g or YALI0C23298g or YALI0C23617g or YALI0A19228g or YALI0F16896g or YALI0A02244g or YALI0B13794g

101. AMP transport (r_1158)
   AMP [cytoplasm] <-> AMP [peroxisome]

102. AMP transport (r_1159)
   AMP [nucleus] <-> AMP [cytoplasm]
   Evidence: PMID 18846089

103. AMP/ATP transporter (r_1160)
   AMP [peroxisome] + ATP [cytoplasm] + H+ [peroxisome] -> AMP [cytoplasm] + ATP [peroxisome] + H+ [cytoplasm]
   Genes: YALI0E03058g

104. ATP diffusion (r_1166)
   ATP [cytoplasm] <-> ATP [nucleus]

105. ATP transport (r_1167)
   ATP [cytoplasm] <-> ATP [endoplasmic reticulum]

106. ATP transport (r_1168)
   ATP [cytoplasm] <-> ATP [peroxisome]

107. bicarbonate transport (r_1169)
   bicarbonate [cytoplasm] <-> bicarbonate [nucleus]
   Evidence: PMID 18846089

108. biotin uptake (r_1170)
   biotin [extracellular] + H+ [extracellular] -> biotin [cytoplasm] + H+ [cytoplasm]
   Genes: YALI0F13607g or YALI0C17281g or YALI0C17303g or YALI0E35200g

109. CDP transport (r_1174)
   CDP [cytoplasm] <-> CDP [nucleus]
   Evidence: PMID 18846089

110. ceramide-2' (sphinganine:n-C24:0OH) transport (r_1175)
   ceramide-2' (C24) [endoplasmic reticulum] <-> ceramide-2' (C24) [Golgi]
   Evidence: PMID 12484746

111. ceramide-2' (sphinganine:n-C26:0OH) transport (r_1176)
   ceramide-2' (C26) [endoplasmic reticulum] <-> ceramide-2' (C26) [Golgi]
   Evidence: PMID 12484746

112. ceramide-3 (Phytosphingosine:n-C24:0OH) transport (r_1177)
   ceramide-3 (C24) [endoplasmic reticulum] <-> ceramide-3 (C24) [Golgi]
   Evidence: PMID 12484746

113. ceramide-3 (Phytosphingosine:n-C26:0OH) transport (r_1178)
   ceramide-3 (C26) [endoplasmic reticulum] <-> ceramide-3 (C26) [Golgi]
   Evidence: PMID 12484746

114. choline transport (r_1180)
   choline [extracellular] + H+ [extracellular] -> choline [cytoplasm] + H+ [cytoplasm]
   Genes: YALI0A18183g

115. choline transport (r_1179)
   choline [cell envelope] <-> choline [cytoplasm]

116. citrate transport (r_1181)
   citrate(3-) [extracellular] + H+ [extracellular] <-> citrate(3-) [cytoplasm] + H+ [cytoplasm]
   Evidence: PMID 18846089

117. citrate transport (r_1182)
   (S)-malate [mitochondrion] + citrate(3-) [cytoplasm] <-> (S)-malate [cytoplasm] + citrate(3-) [mitochondrion]
   Genes: YALI0F26323g

118. alpha-ketoglutarate/malate transporter (r_1155)
   (S)-malate [extracellular] + 2-oxoglutarate [cytoplasm] <-> (S)-malate [cytoplasm] + 2-oxoglutarate [extracellular]
   Evidence: PMID 18846089

119. citrate/malate antiport (r_1186)
   (S)-malate [cytoplasm] + citrate(3-) [peroxisome] <-> (S)-malate [peroxisome] + citrate(3-) [cytoplasm]
   Evidence: PMID 18846089

120. malate/oxaloacetate shuttle (r_1406)
   (S)-malate [peroxisome] + oxaloacetate(2-) [cytoplasm] <-> (S)-malate [cytoplasm] + oxaloacetate(2-) [peroxisome]
   Evidence: PMID 18846089

121. L-malate transport (r_1387)
   (S)-malate [extracellular] + H+ [extracellular] <-> (S)-malate [cytoplasm] + H+ [cytoplasm]
   Evidence: PMID 18846089

122. malate transport (r_1405)
   (S)-malate [cytoplasm] + phosphate [mitochondrion] <-> (S)-malate [mitochondrion] + phosphate [cytoplasm]
   Genes: YALI0B03344g

123. citrate transport (r_1183)
   citrate(3-) [cytoplasm] + phosphoenolpyruvate [mitochondrion] <-> citrate(3-) [mitochondrion] + phosphoenolpyruvate [cytoplasm]
   Genes: YALI0F26323g

124. citrate transport (r_1184)
   citrate(3-) [cytoplasm] + isocitrate(3-) [mitochondrion] <-> citrate(3-) [mitochondrion] + isocitrate(3-) [cytoplasm]
   Genes: YALI0F26323g

125. AKG transporter, mitochonrial (r_003_xxx)
   2-oxoglutarate [cytoplasm] + citrate(3-) [mitochondrion] <-> 2-oxoglutarate [mitochondrion] + citrate(3-) [cytoplasm]
   Genes: YALI0B10736g

126. 2-oxoadipate and 2-oxoglutarate transport (r_1104)
   2-oxoadipic acid [cytoplasm] + 2-oxoglutarate [mitochondrion] <-> 2-oxoadipic acid [mitochondrion] + 2-oxoglutarate [cytoplasm]
   Genes: YALI0D02629g

127. 2-oxoadipate transport (r_1105)
   2-oxoadipic acid [mitochondrion] -> 2-oxoadipic acid [cytoplasm]
   Evidence: PMID 18846089

128. 2-oxoglutarate transport (r_1107)
   2-oxoglutarate [cytoplasm] + H+ [cytoplasm] <-> 2-oxoglutarate [nucleus] + H+ [nucleus]
   Evidence: PMID 18846089

129. 2-oxoglutarate transport (r_1108)
   2-oxoglutarate [extracellular] + H+ [extracellular] <-> 2-oxoglutarate [cytoplasm] + H+ [cytoplasm]
   Evidence: PMID 18846089

130. AKG transporter, peroxisome (r_1152)
   2-oxoglutarate [cytoplasm] <-> 2-oxoglutarate [peroxisome]
   Evidence: PMID 18846089

131. citrate/isocitrate antiport (r_1185)
   citrate(3-) [cytoplasm] + isocitrate(3-) [peroxisome] <-> citrate(3-) [peroxisome] + isocitrate(3-) [cytoplasm]
   Evidence: PMID 18846089

132. CMP transport (r_1187)
   CMP [cytoplasm] <-> CMP [mitochondrion]
   Genes: YALI0F05500g

133. CO2 transport (r_1188)
   CO2 [cytoplasm] <-> CO2 [endoplasmic reticulum]

134. CO2 transport (r_1189)
   CO2 [cytoplasm] <-> CO2 [Golgi]
   Evidence: PMID 19321003

135. CO2 transport (r_1190)
   CO2 [cytoplasm] <-> CO2 [vacuole]
   Evidence: PMID 19321003

136. CO2 transport (r_1191)
   CO2 [nucleus] <-> CO2 [cytoplasm]
   Evidence: PMID 18846089

137. CO2 transport (r_1192)
   CO2 [cytoplasm] <-> CO2 [peroxisome]
   Evidence: PMID 18846089

138. CO2 transport (r_1193)
   CO2 [cytoplasm] <-> CO2 [mitochondrion]
   Evidence: PMID 18846089

139. CO2 transport (r_1194)
   CO2 [extracellular] <-> CO2 [cytoplasm]
   Evidence: PMID 18846089

140. coenzyme A transport (r_1195)
   CoA [cytoplasm] -> CoA [mitochondrion]
   Genes: YALI0F15433g

141. coenzyme A transport (r_1196)
   CoA [cytoplasm] <-> CoA [endoplasmic reticulum]

142. coenzyme A transport (r_1197)
   CoA [cytoplasm] <-> CoA [nucleus]
   Evidence: PMID 18846089

143. CTP transport (r_1198)
   CTP [cytoplasm] <-> CTP [mitochondrion]
   Genes: YALI0F05500g

144. CTP/CMP antiport (r_1199)
   CMP [mitochondrion] + CTP [cytoplasm] + 2 H+ [cytoplasm] -> CMP [cytoplasm] + CTP [mitochondrion] + 2 H+ [mitochondrion]
   Genes: YALI0F05500g

145. cytidine transport (r_1200)
   cytidine [extracellular] + H+ [extracellular] -> cytidine [cytoplasm] + H+ [cytoplasm]
   Genes: YALI0C23342g

146. cytosine transport (r_1201)
   cytosine [extracellular] + H+ [extracellular] -> cytosine [cytoplasm] + H+ [cytoplasm]
   Genes: YALI0D07392g or YALI0F30569g

147. D-arabinose transport (r_1202)
   D-arabinose [extracellular] <-> D-arabinose [cytoplasm]
   Evidence: PMID 18846089

148. D-erythrose 4-phosphate transport (r_1203)
   D-erythrose 4-phosphate(2-) [cytoplasm] <-> D-erythrose 4-phosphate(2-) [mitochondrion]
   Evidence: PMID 18846089

149. D-fructose transport (r_1204)
   D-fructose [extracellular] + H+ [extracellular] -> D-fructose [cytoplasm] + H+ [cytoplasm]
   Genes: YALI0D00132g or YALI0D01111g or YALI0D18876g or YALI0B01342g or YALI0E23287g or YALI0B00396g or YALI0A01958g or YALI0A08998g or YALI0F23903g or YALI0C16522g or YALI0C06424g or YALI0D00363g or YALI0F06776g or YALI0F19184g or YALI0E20427g or YALI0A14212g or YALI0F25553g or YALI0C04730g or YALI0F18084g or YALI0B06391g or YALI0B21230g or YALI0C08943g or YALI0B17138g

150. D-galactose transport (r_1205)
   D-galactose [extracellular] + H+ [extracellular] -> D-galactose [cytoplasm] + H+ [cytoplasm]
   Genes: YALI0D00132g or YALI0D01111g or YALI0D18876g or YALI0B01342g or YALI0E23287g or YALI0B00396g or YALI0A01958g or YALI0A08998g or YALI0F23903g or YALI0C16522g or YALI0C06424g or YALI0D00363g or YALI0F06776g or YALI0F19184g or YALI0E20427g or YALI0A14212g or YALI0F25553g or YALI0C04730g or YALI0F18084g or YALI0B06391g or YALI0B21230g or YALI0C08943g or YALI0B17138g

151. D-glucosamine 6-phosphate uniport (r_1206)
   alpha-D-glucosamine 6-phosphate [extracellular] <-> alpha-D-glucosamine 6-phosphate [cytoplasm]
   Evidence: PMID 18846089

152. D-lactate transport (r_1207)
   (R)-lactate [extracellular] + H+ [extracellular] <-> (R)-lactate [cytoplasm] + H+ [cytoplasm]
   Genes: YALI0C21406g or YALI0B19470g or YALI0C15488g or YALI0D24607g or YALI0E32901g or YALI0D20108g

153. (R)-lactate:ferricytochrome-c 2-oxidoreductase (r_0001)
   (R)-lactate [cytoplasm] + 2 ferricytochrome c [mitochondrion] -> 2 ferrocytochrome c [mitochondrion] + pyruvate [cytoplasm]
   Genes: YALI0D09273g and (YALI0E03212g or YALI0C06446g)

154. ferrocytochrome-c:oxygen oxidoreductase (r_0470)
   4 ferrocytochrome c [mitochondrion] + 2 H+ [mitochondrion] + oxygen [mitochondrion] -> 4 ferricytochrome c [mitochondrion] + 2 H+ [cytoplasm] + 2 H2O [mitochondrion]
   Genes: YALI0D18568g and NP_075438 and NP_075434 and YALI0F04114g and YALI0E19723g and YALI0F03201g and YALI0E10144g and YALI0E16709g and YALI0F04103g and YALI0E12628g and YALI0D09273g and YALI0F03567g

155. (S)-lactate:ferricytochrome-c 2-oxidoreductase (r_0004)
   (S)-lactate [cytoplasm] + 2 ferricytochrome c [mitochondrion] -> 2 ferrocytochrome c [mitochondrion] + pyruvate [cytoplasm]
   Genes: YALI0D09273g and YALI0E21307g

156. D-lactate/pyruvate antiport (r_1209)
   (R)-lactate [cytoplasm] + pyruvate [mitochondrion] <-> (R)-lactate [mitochondrion] + pyruvate [cytoplasm]
   Evidence: PMID 14871487

157. D-lactate transport (r_1208)
   (R)-lactate [cytoplasm] + H+ [cytoplasm] <-> (R)-lactate [mitochondrion] + H+ [mitochondrion]
   Evidence: PMID 14871487

158. pyruvate transport (r_1482)
   H+ [cytoplasm] + pyruvate [cytoplasm] <-> H+ [mitochondrion] + pyruvate [mitochondrion]
   Evidence: PMID 18846089

159. pyruvate transport (r_1483)
   H+ [cytoplasm] + pyruvate [cytoplasm] <-> H+ [peroxisome] + pyruvate [peroxisome]
   Evidence: PMID 19321003

160. ferrocytochrome-c:oxygen oxidoreductase (r_0471)
   2 ferricytochrome c [mitochondrion] + 1.5 H+ [mitochondrion] + ubiquinol-6 [mitochondrion] -> 2 ferrocytochrome c [mitochondrion] + 1.5 H+ [cytoplasm] + ubiquinone-6 [mitochondrion]
   Genes: NP_075443 and YALI0A14806g and YALI0E34037g and YALI0A02915g and YALI0F24673g and YALI0B01540g and YALI0C12210g and YALI0F01771g and YALI0A17468g and YALI0F08613g and YALI0D09273g

161. D-mannose transport (r_1210)
   D-mannose [extracellular] + H+ [extracellular] -> D-mannose [cytoplasm] + H+ [cytoplasm]
   Genes: YALI0D00132g or YALI0D01111g or YALI0D18876g or YALI0B01342g or YALI0E23287g or YALI0B00396g or YALI0A01958g or YALI0A08998g or YALI0F23903g or YALI0C16522g or YALI0C06424g or YALI0D00363g or YALI0F06776g or YALI0F19184g or YALI0E20427g or YALI0A14212g or YALI0F25553g or YALI0C04730g or YALI0F18084g or YALI0B06391g or YALI0B21230g or YALI0C08943g or YALI0B17138g

162. D-sorbitol transport (r_1211)
   D-glucitol [extracellular] <-> D-glucitol [cytoplasm]
   Evidence: PMID 18846089

163. D-xylose transport (r_1212)
   D-xylose [extracellular] <-> D-xylose [cytoplasm]
   Evidence: PMID 18846089

164. dADP transport (r_1213)
   dADP [cytoplasm] <-> dADP [nucleus]
   Evidence: PMID 18846089

165. dCDP transport (r_1214)
   dCDP [cytoplasm] <-> dCDP [nucleus]
   Evidence: PMID 18846089

166. deamino-NAD+ diffusion (r_1215)
   deamido-NAD(+) [cytoplasm] <-> deamido-NAD(+) [nucleus]

167. deoxyadenosine transport (r_1216)
   2'-deoxyadenosine [extracellular] + H+ [extracellular] -> 2'-deoxyadenosine [cytoplasm] + H+ [cytoplasm]
   Evidence: PMID 18846089

168. deoxycytidine transport (r_1217)
   deoxycytidine [extracellular] + H+ [extracellular] -> deoxycytidine [cytoplasm] + H+ [cytoplasm]
   Evidence: PMID 18846089

169. deoxyguanosine transport (r_1218)
   2'-deoxyguanosine [extracellular] + H+ [extracellular] -> 2'-deoxyguanosine [cytoplasm] + H+ [cytoplasm]
   Evidence: PMID 18846089

170. deoxyinosine transport (r_1219)
   2'-deoxyinosine [extracellular] + H+ [extracellular] -> 2'-deoxyinosine [cytoplasm] + H+ [cytoplasm]
   Evidence: PMID 18846089

171. deoxyuridine transport (r_1220)
   2'-deoxyuridine [extracellular] + H+ [extracellular] -> 2'-deoxyuridine [cytoplasm] + H+ [cytoplasm]
   Evidence: PMID 18846089

172. dGDP transport (r_1221)
   dGDP [cytoplasm] <-> dGDP [nucleus]
   Evidence: PMID 18846089

173. dhnpt transport (r_1222)
   7,8-dihydroneopterin [cytoplasm] <-> 7,8-dihydroneopterin [mitochondrion]
   Evidence: PMID 18846089

174. diglyceride transport (r_1223)
   diglyceride [cytoplasm] <-> diglyceride [nucleus]

175. dihydrofolate transport (r_1224)
   dihydrofolic acid [cytoplasm] <-> dihydrofolic acid [mitochondrion]
   Evidence: PMID 18846089

176. dihydropteroate transport (r_1225)
   7,8-dihydropteroate [cytoplasm] <-> 7,8-dihydropteroate [mitochondrion]
   Evidence: PMID 18846089

177. dihydroxyacetone phosphate transport (r_1226)
   dihydroxyacetone phosphate [mitochondrion] -> dihydroxyacetone phosphate [cytoplasm]
   Evidence: PMID 18846089

178. diphosphate transport (r_1227)
   pyrophosphate [cytoplasm] <-> pyrophosphate [peroxisome]

179. DNF1 flippase (r_1228)
   phosphatidylethanolamine [cytoplasm] <-> phosphatidylethanolamine [cell envelope]
   Genes: YALI0C00495g